Cationic antimicrobial peptide (CAMP) resistance - Listeria monocytogenes NE dc2014
KEGG pathway lmok01503
Organism: Listeria monocytogenes NE dc2014 (Prokaryotes > Bacteria > Bacilli > Listeria)
Genes are placed on KEGG's reference pathway by orthology. The organism may not use every step.
Class: Human Diseases > Drug resistance: antimicrobial

Interactions and regulation (reference wiring, genes placed by orthology)
CQ02_05070 [dltD] binds CQ02_05080 [dltB].
CQ02_05075 [dltC] binds D-Alanine.

Genes
CQ02_05085: D-alanine--poly(phosphoribitol) ligase subunit 1 [K03367; EC 6.1.1.13]
CQ02_05080: membrane protein involved in D-alanine export [K03739]
CQ02_05070: D-alanine transfer protein [K03740]
CQ02_01650: serine protease Do [K04771; EC 3.4.21.107]
CQ02_05075: D-alanine--poly(phosphoribitol) ligase subunit 2 [K14188; EC 6.1.1.13]
CQ02_08810: phosphatidylglycerol lysyltransferase [K14205; EC 2.3.2.3]
